One subsystem of Latilactobacillus_curvatus_ELA204029__testmultiplegenomes.RAST.fbamodel (TheMEMOLab/SalmonMicrobialGenomeAtlas_SMGA), a genome-scale metabolic model of Latilactobacillus curvatus: 3 reactions and 3 genes.
The model file names no subsystems; reactions are grouped by the subsystem or pathway that their identifiers have in BiGG, VMH, KEGG or MetaCyc, so a group may be only a fragment of its pathway.

1. UDP-N-acetylmuramate:L-alanine ligase (ADP-forming), EC 6.3.2.8
   ATP + L-Alanine + UDP-MurNAc => ADP + Phosphate + H+ + UDP-N-acetylmuramoyl-L-alanine  (cytosol_0)
   Genes: Latilactobacillus_curvatus_ELA204029__testmultiplegenomes.RAST.CDS.431

2. UDP-N-acetylmuramoyl-L-alanine:D-glutamate ligase(ADP-forming), EC 6.3.2.9
   ATP + D-Glutamate + UDP-N-acetylmuramoyl-L-alanine => ADP + Phosphate + H+ + UDP-N-acetylmuramoyl-L-alanyl-D-glutamate  (cytosol_0)
   Genes: Latilactobacillus_curvatus_ELA204029__testmultiplegenomes.RAST.CDS.542

3. glutamate racemase, EC 5.1.1.3
   L-Glutamate <=> D-Glutamate  (cytosol_0)
   Genes: Latilactobacillus_curvatus_ELA204029__testmultiplegenomes.RAST.CDS.304

Subsystem: D-Glutamine and D-glutamate metabolism